Pathway: Lysine biosynthesis - Sedimentibacter sp. MB35-C1
KEGG pathway sedm00300
Organism: Sedimentibacter sp. MB35-C1 (Prokaryotes > Bacteria > other Bacillota > Sedimentibacter)
Derived from the reference map by orthology, which does not show that the pathway is active here.
Only part of this genome's gene assignments is listed here.
Class: Metabolism > Amino acid metabolism

[Lysine biosynthesis, succinyl-DAP pathway, aspartate => lysine (module M00016, complete in this genome)]
(1) L-Aspartate => 4-Phospho-L-aspartate. Reaction R00480.
(2) 4-Phospho-L-aspartate => L-Aspartate 4-semialdehyde. Reaction R02291.
(3) L-Aspartate 4-semialdehyde => (2S,4S)-4-Hydroxy-2,3,4,5-tetrahydrodipicolinate. L-Aspartate 4-semialdehyde + Pyruvate <=> (2S,4S)-4-Hydroxy-2,3,4,5-tetrahydrodipicolinate + H2O (R10147, EC 4.3.3.7). Catalysed by 4-hydroxy-tetrahydrodipicolinate synthase: dapA (RBQ61_05575).
(4) (2S,4S)-4-Hydroxy-2,3,4,5-tetrahydrodipicolinate => 2,3,4,5-Tetrahydrodipicolinate. Reaction R04198 or R04199.
(5) 2,3,4,5-Tetrahydrodipicolinate => N-Succinyl-2-L-amino-6-oxoheptanedioate. Succinyl-CoA + 2,3,4,5-Tetrahydrodipicolinate + H2O <=> CoA + N-Succinyl-2-L-amino-6-oxoheptanedioate (R04365, EC 2.3.1.117). Catalysed by 2,3,4,5-tetrahydropyridine-2,6-dicarboxylate N-succinyltransferase: dapD (RBQ61_05585).
(6) N-Succinyl-2-L-amino-6-oxoheptanedioate <=> N-Succinyl-LL-2,6-diaminoheptanedioate. Reaction R04475.
(7) N-Succinyl-LL-2,6-diaminoheptanedioate => LL-2,6-Diaminoheptanedioate. N-Succinyl-LL-2,6-diaminoheptanedioate + H2O <=> Succinate + LL-2,6-Diaminoheptanedioate (R02734, EC 3.5.1.18). Catalysed by succinyl-diaminopimelate desuccinylase: pepV (RBQ61_17235).
(8) LL-2,6-Diaminoheptanedioate <=> meso-2,6-Diaminoheptanedioate (R02735, EC 5.1.1.7). Catalysed by diaminopimelate epimerase: dapF (RBQ61_01890).
(9) meso-2,6-Diaminoheptanedioate => L-Lysine. meso-2,6-Diaminoheptanedioate <=> L-Lysine + CO2 (R00451, EC 4.1.1.20). Catalysed by diaminopimelate decarboxylase: lysA (RBQ61_01895).

[Further reactions]
  (R)-2-Hydroxybutane-1,2,4-tricarboxylate <=> (Z)-But-1-ene-1,2,4-tricarboxylate. (R)-2-Hydroxybutane-1,2,4-tricarboxylate <=> (Z)-But-1-ene-1,2,4-tricarboxylate + H2O (R03444, EC 4.2.1.114). Catalysed by methanogen homoaconitase large subunit: RBQ61_16875.
  (Z)-But-1-ene-1,2,4-tricarboxylate <=> Homoisocitrate. Homoisocitrate <=> (Z)-But-1-ene-1,2,4-tricarboxylate + H2O (R04371, EC 4.2.1.114). Catalysed by methanogen homoaconitase large subunit: RBQ61_16875.
  UDP-N-acetylmuramoyl-L-alanyl-gamma-D-glutamyl-meso-2,6-diaminopimelate => UDP-N-acetylmuramoyl-L-alanyl-D-glutamyl-6-carboxy-L-lysyl-D-alanyl-D-alanine. ATP + UDP-N-acetylmuramoyl-L-alanyl-gamma-D-glutamyl-meso-2,6-diaminopimelate + D-Alanyl-D-alanine <=> ADP + Orthophosphate + UDP-N-acetylmuramoyl-L-alanyl-D-glutamyl-6-carboxy-L-lysyl-D-alanyl-D-alanine (R04617, EC 6.3.2.10). Catalysed by UDP-N-acetylmuramoyl-tripeptide--D-alanyl-D-alanine ligase: murF (RBQ61_04735), murF (RBQ61_12100).
  L-Homoserine <=> L-Aspartate 4-semialdehyde. L-Homoserine + NAD+ <=> L-Aspartate 4-semialdehyde + NADH + H+ (R01773, EC 1.1.1.3). Catalysed by homoserine dehydrogenase: RBQ61_12020.
  L-Homoserine <=> L-Aspartate 4-semialdehyde. L-Homoserine + NADP+ <=> L-Aspartate 4-semialdehyde + NADPH + H+ (R01775, EC 1.1.1.3). Catalysed by homoserine dehydrogenase: RBQ61_12020.

[Modules complete in this genome]
  Lysine biosynthesis, succinyl-DAP pathway, aspartate => lysine (M00016)
